# Metabolic pathways - Luteibacter flocculans (part 7 of 7)
KEGG pathway lfl01100
Organism: Luteibacter flocculans (Prokaryotes > Bacteria > other Gammaproteobacteria > Luteibacter)
The steps and any description are KEGG's general ones. This genome's genes are matched to them by orthology.

Further reactions:
- 1,2-Diacyl-sn-glycerol <=> Phosphatidate. ATP + 1,2-Diacyl-sn-glycerol <=> ADP + Phosphatidate (R02240, EC 2.7.1.107). Catalysed by diacylglycerol kinase (ATP): IM816_12900.
- 1,2-Diacyl-sn-glycerol <=> 3-D-Glucosyl-1,2-diacylglycerol. UDP-glucose + 1,2-Diacyl-sn-glycerol <=> UDP + 3-D-Glucosyl-1,2-diacylglycerol (R02689, EC 2.4.1.315). Catalysed by processive 1,2-diacylglycerol beta-glucosyltransferase: IM816_10985.
- 3-D-Glucosyl-1,2-diacylglycerol <=> Diglucosyldiacylglycerol. 3-D-Glucosyl-1,2-diacylglycerol + UDP-glucose <=> Diglucosyldiacylglycerol + UDP (R04377, EC 2.4.1.315). Catalysed by processive 1,2-diacylglycerol beta-glucosyltransferase: IM816_10985.
- N-Acetyl-D-glucosamine 6-phosphate <=> D-Glucosamine 6-phosphate. N-Acetyl-D-glucosamine 6-phosphate + H2O <=> D-Glucosamine 6-phosphate + Acetate (R02059, EC 3.5.1.25). Catalysed by N-acetylglucosamine-6-phosphate deacetylase: nagA (IM816_00535).
- 3-(Methylthio)propanoate <=> 1,2-Dihydroxy-5-(methylthio)pent-1-en-3-one. 1,2-Dihydroxy-5-(methylthio)pent-1-en-3-one + Oxygen <=> 3-(Methylthio)propanoate + Formate + CO (R07363, EC 1.13.11.53). Catalysed by 1,2-dihydroxy-3-keto-5-methylthiopentene dioxygenase: IM816_09705.
- Globotriaosylceramide <=> Globoside. H2O + Globoside <=> N-Acetyl-D-galactosamine + Globotriaosylceramide (R05963, EC 3.2.1.52). Catalysed by hexosaminidase: IM816_00475, IM816_04390.
- GM3 <=> GM2. GM2 + H2O <=> GM3 + N-Acetyl-D-galactosamine (R06004, EC 3.2.1.52). Catalysed by hexosaminidase: IM816_00475, IM816_04390.
- CDP-diacylglycerol <=> Phosphatidylglycerophosphate. CDP-diacylglycerol + sn-Glycerol 3-phosphate <=> CMP + Phosphatidylglycerophosphate (R01801, EC 2.7.8.5). Catalysed by CDP-diacylglycerol---glycerol-3-phosphate 3-phosphatidyltransferase: pgsA (IM816_05610).
- Cardiolipin <=> Phosphatidylglycerol. 2 Phosphatidylglycerol <=> Cardiolipin + Glycerol (R07390, EC 2.7.8.-). Catalysed by cardiolipin synthase A/B: cls (IM816_14970).
- Cardiolipin <=> Phosphatidylglycerol. Phosphatidylglycerol + Phosphatidylethanolamine <=> Cardiolipin + Ethanolamine (R11062, EC 2.7.8.-). Catalysed by cardiolipin synthase C: family.
- D-Glucose 6-phosphate <=> D-Glucose. ATP + D-Glucose <=> ADP + D-Glucose 6-phosphate (R00299, EC 2.7.1.2). Catalysed by glucokinase: glk, IM816_04385.
- D-Glucose 6-phosphate <=> D-Fructose 6-phosphate (R00771, EC 5.3.1.9). Catalysed by glucose-6-phosphate isomerase: pgi.
- Lactosylceramide sulfate <=> Gangliotriaosylceramide-II3 sulfate. Gangliotriaosylceramide-II3 sulfate + H2O <=> Lactosylceramide sulfate + N-Acetyl-D-galactosamine (R12963, EC 3.2.1.52). Catalysed by hexosaminidase: IM816_00475, IM816_04390.
- Glutathione <=> Cys-Gly. Glutathione + H2O <=> Cys-Gly + L-Glutamate (R00494, EC 3.4.19.13). Catalysed by gamma-glutamyltranspeptidase / glutathione hydrolase: ggt (IM816_13535).
- Cys-Gly <=> Glycine + L-Cysteine. Cys-Gly + H2O <=> L-Cysteine + Glycine (R00899, EC 3.4.11.1, 3.4.11.2). Catalysed by leucyl aminopeptidase: IM816_02495, IM816_13890; aminopeptidase N: pepN (IM816_01045).
- Glutathione <=> (5-L-Glutamyl)-L-amino acid. Glutathione + L-Amino acid <=> Cys-Gly + (5-L-Glutamyl)-L-amino acid (R01262, EC 2.3.2.2). Catalysed by gamma-glutamyltranspeptidase / glutathione hydrolase: ggt.
- Glutathione <=> R-S-Glutathione. RX + Glutathione <=> Halide + R-S-Glutathione (R03522, EC 2.5.1.18). Catalysed by glutathione S-transferase: IM816_12250, IM816_16240, IM816_16680, IM816_18385.
- R-S-Glutathione <=> R-S-Cysteinylglycine. R-S-Glutathione + H2O <=> R-S-Cysteinylglycine + L-Glutamate (R03916, EC 2.3.2.2). Catalysed by gamma-glutamyltranspeptidase / glutathione hydrolase: ggt.
- R-S-Cysteinylglycine <=> S-Substituted L-cysteine. R-S-Cysteinylglycine + H2O <=> S-Substituted L-cysteine + Glycine (R04951, EC 3.4.11.1, 3.4.11.2). Catalysed by leucyl aminopeptidase: IM816_02495, IM816_13890; aminopeptidase N: pepN.
- Glutathione disulfide <=> Glutathione. 2 Glutathione + NADP+ <=> Glutathione disulfide + NADPH + H+ (R00115, EC 1.8.1.7). Catalysed by glutathione reductase (NADPH): gorA (IM816_12175).
- Glutathione disulfide <=> Glutathione. Hydrogen peroxide + 2 Glutathione <=> Glutathione disulfide + 2 H2O (R00274, EC 1.11.1.9). Catalysed by glutathione peroxidase: IM816_07835.
- Glutathione disulfide <=> Glutathione. 2 Glutathione + ROOH <=> Glutathione disulfide + H2O + ROH (R12578, EC 1.11.1.27). Catalysed by glutaredoxin/glutathione-dependent peroxiredoxin: IM816_10830.
- Nitroalkane <=> Nitrite. Ethylnitronate + Oxygen + Reduced FMN <=> Acetaldehyde + Nitrite + FMN + H2O (R00025, EC 1.13.12.16). Catalysed by nitronate monooxygenase: IM816_18455.
- Peptide <=> L-Proline. Peptide + H2O <=> L-Proline + Peptide (R00135, EC 3.4.11.5). Catalysed by proline iminopeptidase: pip (IM816_05055), IM816_13615.
- 4-Hydroxy-2-oxoglutarate <=> Glyoxylate. 4-Hydroxy-2-oxoglutarate <=> Pyruvate + Glyoxylate (R00470, EC 4.1.3.42). Catalysed by 2-dehydro-3-deoxyphosphogluconate aldolase / (4S)-4-hydroxy-2-oxoglutarate aldolase: eda.
- L-Asparagine <=> L-Aspartate. L-Asparagine + H2O <=> L-Aspartate + Ammonia (R00485, EC 3.5.1.1). Catalysed by L-asparaginase: IM816_04490.
- L-Asparagine <=> L-Aspartate. ATP + L-Aspartate + L-Glutamine + H2O <=> AMP + Diphosphate + L-Asparagine + L-Glutamate (R00578, EC 6.3.5.4). Catalysed by asparagine synthase (glutamine-hydrolysing): asnB (IM816_06355), asnB (IM816_08745), IM816_09130.
- ITP <=> IDP. ITP + H2O <=> IDP + Orthophosphate (R00719, EC 3.6.1.73). Catalysed by inosine/xanthosine triphosphatase: yjjX (IM816_09355).
- ITP <=> IMP. ITP + H2O <=> IMP + Diphosphate (R00720, EC 3.6.1.66). Catalysed by XTP/dITP diphosphohydrolase: rdgB; nucleoside triphosphate diphosphatase: mazG.
- ITP <=> IDP. ATP + IDP <=> ADP + ITP (R00722, EC 2.7.4.6). Catalysed by nucleoside-diphosphate kinase: ndk.
- Ethanol <=> Acetaldehyde. Ethanol + NADP+ <=> Acetaldehyde + NADPH + H+ (R00746, EC 1.1.1.2). Catalysed by alcohol dehydrogenase (NADP+): IM816_00045.
- Ethanol <=> Acetaldehyde. Ethanol + NAD+ <=> Acetaldehyde + NADH + H+ (R00754, EC 1.1.1.1). Catalysed by S-(hydroxymethyl)glutathione dehydrogenase / alcohol dehydrogenase: IM816_07265; alcohol dehydrogenase, propanol-preferring: IM816_08530, adhP.
- D-Ribose <=> D-Ribose 5-phosphate. ATP + D-Ribose <=> ADP + D-Ribose 5-phosphate (R01051, EC 2.7.1.15). Catalysed by ribokinase: rbsK (IM816_00085), IM816_02635, IM816_08365.
- ADP-ribose <=> D-Ribose 5-phosphate. ADP-ribose + H2O <=> AMP + D-Ribose 5-phosphate (R01054, EC 3.6.1.13, 3.6.1.-). Catalysed by ADP-ribose diphosphatase: IM816_04435; ADP compounds hydrolase: nudE (IM816_03415).
- 2-Oxosuccinamate <=> Oxaloacetate. 2-Oxosuccinamate + H2O <=> Oxaloacetate + Ammonia (R00348, EC 3.5.1.3). Catalysed by omega-amidase: IM816_09750.
- 5-Methylcytosine <=> Thymine. 5-Methylcytosine + H2O <=> Thymine + Ammonia (R01411, EC 3.5.4.1). Catalysed by cytosine/creatinine deaminase: IM816_15920.
- D-Xylose <=> D-Xylulose (R01432, EC 5.3.1.5). Catalysed by xylose isomerase: xylA.
- Cob(I)alamin <=> Cobamide coenzyme. ATP + Cob(I)alamin <=> Triphosphate + Cobamide coenzyme (R01492, EC 2.5.1.17). Catalysed by cob(I)alamin adenosyltransferase: IM816_15180; cob(I)alamin adenosyltransferase: cobO.
- Deoxycytidine <=> dCMP. dCMP + H2O <=> Deoxycytidine + Orthophosphate (R01664, EC 3.1.3.5). Catalysed by 5'-nucleotidase: IM816_12595; 5'/3'-nucleotidase: surE.
- Pyridoxal <=> Pyridoxine. Pyridoxine + NADP+ <=> Pyridoxal + NADPH + H+ (R01708, EC 1.1.1.65). Catalysed by pyridoxine 4-dehydrogenase: IM816_08330, IM816_09400.
- Pyridoxal <=> Pyridoxamine. Pyridoxamine + H2O + Oxygen <=> Pyridoxal + Ammonia + Hydrogen peroxide (R01710, EC 1.4.3.5). Catalysed by pyridoxamine 5'-phosphate oxidase: pdxH.
- Pyridoxal <=> Pyridoxine. Pyridoxine + Oxygen <=> Pyridoxal + Hydrogen peroxide (R01711, EC 1.4.3.5). Catalysed by pyridoxamine 5'-phosphate oxidase: pdxH.
- (R)-S-Lactoylglutathione <=> (R)-Lactate. (R)-S-Lactoylglutathione + H2O <=> Glutathione + (R)-Lactate (R01736, EC 3.1.2.6). Catalysed by hydroxyacylglutathione hydrolase: gloB (IM816_11410).
- 2-Keto-D-gluconic acid <=> D-Gluconic acid. D-Gluconic acid + NADP+ <=> 2-Keto-D-gluconic acid + NADPH + H+ (R01739, EC 1.1.1.215). Catalysed by glyoxylate/hydroxypyruvate/2-ketogluconate reductase: IM816_06720.
- O-Acetyl-L-homoserine <=> L-Homoserine. Acetyl-CoA + L-Homoserine <=> CoA + O-Acetyl-L-homoserine (R01776, EC 2.3.1.31). Catalysed by homoserine O-acetyltransferase/O-succinyltransferase: IM816_07625, IM816_13965.
- D-Glucosamine <=> D-Glucosaminide. D-Glucosamine + D-Glucosaminide <=> D-Glucosaminide + H2O (R01966, EC 3.2.1.165). Catalysed by exo-1,4-beta-D-glucosaminidase: IM816_04405.
- O-Acetyl-L-homoserine <=> L-Homocysteine. O-Acetyl-L-homoserine + Thiosulfate + Thioredoxin + H+ <=> L-Homocysteine + Sulfite + Thioredoxin disulfide + Acetate (R02026). Catalysed by cystathionine gamma-synthase: metB.
- Imidazole-4-acetaldehyde <=> Imidazole-4-acetate. Imidazole-4-acetaldehyde + NAD+ + H2O <=> Imidazole-4-acetate + NADH + H+ (R04065, EC 1.2.1.3). Catalysed by aldehyde dehydrogenase (NAD+): IM816_06295, IM816_12290.
- N-Methylhistamine <=> Methylimidazole acetaldehyde. N-Methylhistamine + H2O + Oxygen <=> Methylimidazole acetaldehyde + Ammonia + Hydrogen peroxide (R04674, EC 1.4.3.4). Catalysed by monoamine oxidase: IM816_14105, IM816_15090.
- Mannitol <=> D-Mannitol 1-phosphate. D-Mannitol 1-phosphate + H2O <=> Mannitol + Orthophosphate (R02167, EC 3.1.3.22). Catalysed by mannitol-1-/sugar-/sorbitol-6-phosphatase: IM816_13800.
- Nicotinamide-beta-riboside <=> Nicotinamide D-ribonucleotide. Nicotinamide D-ribonucleotide + H2O <=> Nicotinamide-beta-riboside + Orthophosphate (R02323, EC 3.1.3.5). Catalysed by 5'-nucleotidase: IM816_12595; 5'/3'-nucleotidase: surE.
- Nicotinamide D-ribonucleotide <=> NAD+. NAD+ + H2O <=> AMP + Nicotinamide D-ribonucleotide (R00103, EC 3.6.1.22, 3.6.1.9). Catalysed by NAD+ diphosphatase: nudC; nucleoside triphosphate diphosphatase: mazG.
- Nicotinamide D-ribonucleotide <=> NAD+. ATP + Nicotinamide D-ribonucleotide <=> Diphosphate + NAD+ (R00137, EC 2.7.7.18). Catalysed by nicotinate-nucleotide adenylyltransferase: nadD.
- Nicotinamide D-ribonucleotide <=> Nicotinamide. Nicotinamide D-ribonucleotide + Diphosphate <=> Nicotinamide + 5-Phospho-alpha-D-ribose 1-diphosphate (R01271, EC 2.4.2.12). Catalysed by nicotinamide phosphoribosyltransferase: IM816_00435.
- Nicotinamide D-ribonucleotide <=> Nicotinate D-ribonucleotide. Nicotinamide D-ribonucleotide + H2O <=> Nicotinate D-ribonucleotide + Ammonia (R02322, EC 3.5.1.42). Catalysed by nicotinamide-nucleotide amidase: IM816_05390.
- Deoxyuridine <=> dUMP. ATP + Deoxyuridine <=> ADP + dUMP (R02099, EC 2.7.1.21). Catalysed by thymidine kinase: IM816_17100.
- Deoxyuridine <=> dUMP. dUMP + H2O <=> Deoxyuridine + Orthophosphate (R02102, EC 3.1.3.5). Catalysed by 5'-nucleotidase: IM816_12595; 5'/3'-nucleotidase: surE.
- Deoxyuridine <=> Uracil. Deoxyuridine + Orthophosphate <=> Uracil + 2-Deoxy-D-ribose 1-phosphate (R02484, EC 2.4.2.4). Catalysed by thymidine phosphorylase: IM816_08475.
- (R)-S-Lactoylglutathione <=> Methylglyoxal. (R)-S-Lactoylglutathione <=> Glutathione + Methylglyoxal (R02530, EC 4.4.1.5). Catalysed by lactoylglutathione lyase: gloA (IM816_04160).
- beta-D-Fructose 6-phosphate <=> alpha-D-Glucose 6-phosphate. alpha-D-Glucose 6-phosphate <=> beta-D-Fructose 6-phosphate (R02740, EC 5.3.1.9). Catalysed by glucose-6-phosphate isomerase: pgi.
- 2-Deoxy-D-ribose 5-phosphate <=> Deoxyribose. 2-Deoxy-D-ribose 5-phosphate + ADP <=> Deoxyribose + ATP (R02750, EC 2.7.1.15). Catalysed by ribokinase: rbsK, IM816_02635, IM816_08365.
- 3-Oxoacyl-[acyl-carrier protein] <=> (3R)-3-Hydroxyacyl-[acyl-carrier protein]. (3R)-3-Hydroxyacyl-[acyl-carrier protein] + NADP+ <=> 3-Oxoacyl-[acyl-carrier protein] + NADPH + H+ (R02767, EC 1.1.1.100). Catalysed by 3-oxoacyl-[acyl-carrier protein] reductase: IM816_09350, IM816_10630, fabG, IM816_12155, IM816_17260.
- (3R)-3-Hydroxyacyl-[acyl-carrier protein] <=> trans-2,3-Dehydroacyl-[acyl-carrier protein]. (3R)-3-Hydroxyacyl-[acyl-carrier protein] <=> trans-2,3-Dehydroacyl-[acyl-carrier protein] + H2O (R10208, EC 4.2.1.59). Catalysed by 3-hydroxyacyl-[acyl-carrier-protein] dehydratase: fabZ, IM816_17440.
- UDP-N-acetylmuramoyl-L-alanyl-gamma-D-glutamyl-L-lysine <=> UDPMurNAc(oyl-L-Ala-D-gamma-Glu-L-Lys-D-Ala-D-Ala). ATP + UDP-N-acetylmuramoyl-L-alanyl-gamma-D-glutamyl-L-lysine + D-Alanyl-D-alanine <=> ADP + Orthophosphate + UDPMurNAc(oyl-L-Ala-D-gamma-Glu-L-Lys-D-Ala-D-Ala) (R04573, EC 6.3.2.10). Catalysed by UDP-N-acetylmuramoyl-tripeptide--D-alanyl-D-alanine ligase: IM816_15275.
- UDPMurNAc(oyl-L-Ala-D-gamma-Glu-L-Lys-D-Ala-D-Ala) <=> MurAc(oyl-L-Ala-D-gamma-Glu-L-Lys-D-Ala-D-Ala)-diphospho-undecaprenol. UDPMurNAc(oyl-L-Ala-D-gamma-Glu-L-Lys-D-Ala-D-Ala) + di-trans,poly-cis-Undecaprenyl phosphate <=> UMP + MurAc(oyl-L-Ala-D-gamma-Glu-L-Lys-D-Ala-D-Ala)-diphospho-undecaprenol (R05629, EC 2.7.8.13). Catalysed by phospho-N-acetylmuramoyl-pentapeptide-transferase: IM816_15270.
- MurAc(oyl-L-Ala-D-gamma-Glu-L-Lys-D-Ala-D-Ala)-diphospho-undecaprenol <=> Undecaprenyl-diphospho-N-acetylmuramoyl-(N-acetylglucosamine)-L-alanyl-gamma-D-glutamyl-L-lysyl-D-alanyl-D-alanine. MurAc(oyl-L-Ala-D-gamma-Glu-L-Lys-D-Ala-D-Ala)-diphospho-undecaprenol + UDP-N-acetyl-alpha-D-glucosamine <=> Undecaprenyl-diphospho-N-acetylmuramoyl-(N-acetylglucosamine)-L-alanyl-gamma-D-glutamyl-L-lysyl-D-alanyl-D-alanine + UDP (R05662, EC 2.4.1.227). Catalysed by UDP-N-acetylglucosamine--N-acetylmuramyl-(pentapeptide) pyrophosphoryl-undecaprenol N-acetylglucosamine transferase: murG.
- XTP <=> Xanthosine 5'-phosphate. XTP + H2O <=> Xanthosine 5'-phosphate + Diphosphate (R02720, EC 3.6.1.66). Catalysed by XTP/dITP diphosphohydrolase: rdgB.
- 5-Hydroxyindoleacetaldehyde <=> Serotonin. Serotonin + H2O + Oxygen <=> 5-Hydroxyindoleacetaldehyde + Ammonia + Hydrogen peroxide (R02908, EC 1.4.3.4). Catalysed by monoamine oxidase: IM816_14105, IM816_15090.
- Pantetheine <=> Pantetheine 4'-phosphate. ATP + Pantetheine <=> ADP + Pantetheine 4'-phosphate (R02971, EC 2.7.1.33). Catalysed by type III pantothenate kinase: IM816_14755.
- Leukotriene B4 <=> Leukotriene A4. Leukotriene A4 + H2O <=> Leukotriene B4 (R03057, EC 3.3.2.6). Catalysed by leukotriene-A4 hydrolase: IM816_17160.
- UDP-N-acetylmuramoyl-L-alanine <=> UDP-N-acetylmuramate. ATP + UDP-N-acetylmuramate + L-Alanine <=> ADP + Orthophosphate + UDP-N-acetylmuramoyl-L-alanine (R03193, EC 6.3.2.8). Catalysed by UDP-N-acetylmuramate--alanine ligase: IM816_15255.
- O-Acetyl-L-homoserine <=> L-Cystathionine. O-Acetyl-L-homoserine + L-Cysteine <=> L-Cystathionine + Acetate (R03217, EC 2.5.1.48). Catalysed by cystathionine gamma-synthase: metB.
- 4-Trimethylammoniobutanal <=> 4-Trimethylammoniobutanoate. 4-Trimethylammoniobutanal + NAD+ + H2O <=> 4-Trimethylammoniobutanoate + NADH + H+ (R03283, EC 1.2.1.3). Catalysed by aldehyde dehydrogenase (NAD+): IM816_06295, IM816_12290.
- 2',3'-Cyclic AMP <=> 3'-AMP. 2',3'-Cyclic AMP + H2O <=> 3'-AMP (R03537, EC 3.1.4.16). Catalysed by 2',3'-cyclic-nucleotide 2'-phosphodiesterase / 3'-nucleotidase: IM816_01195.
- 3'-AMP <=> Adenosine. 3'-AMP + H2O <=> Adenosine + Orthophosphate (R01562, EC 3.1.3.6). Catalysed by 2',3'-cyclic-nucleotide 2'-phosphodiesterase / 3'-nucleotidase: IM816_01195; 5'/3'-nucleotidase: surE.
- 2',3'-Cyclic UMP <=> 3'-UMP. 2',3'-Cyclic UMP + H2O <=> 3'-UMP (R03538, EC 3.1.4.16). Catalysed by 2',3'-cyclic-nucleotide 2'-phosphodiesterase / 3'-nucleotidase: IM816_01195.
- 3'-UMP <=> Uridine. 3'-UMP + H2O <=> Uridine + Orthophosphate (R01877, EC 3.1.3.6). Catalysed by 2',3'-cyclic-nucleotide 2'-phosphodiesterase / 3'-nucleotidase: IM816_01195; 5'/3'-nucleotidase: surE.
- Carbamate <=> Carbamoyl phosphate. ATP + Carbamate <=> ADP + Carbamoyl phosphate (R01395, EC 6.3.5.5). Catalysed by carbamoyl-phosphate synthase large subunit: carB; carbamoyl-phosphate synthase small subunit: carA.
- L-Selenocysteine <=> L-Alanine + Hydrogen selenide. L-Selenocysteine + Reduced acceptor <=> Hydrogen selenide + L-Alanine + Acceptor (R03599, EC 4.4.1.16). Catalysed by cysteine desulfurase / selenocysteine lyase: IM816_14055.
- Glutaminyl-tRNA <=> L-Glutamine. ATP + L-Glutamine + tRNA(Gln) <=> AMP + Diphosphate + Glutaminyl-tRNA (R03652, EC 6.1.1.18). Catalysed by glutaminyl-tRNA synthetase: IM816_03105.
- Aminoacetone <=> Methylglyoxal. Aminoacetone + H2O + Oxygen <=> Methylglyoxal + Ammonia + Hydrogen peroxide (R02529, EC 1.4.3.4). Catalysed by monoamine oxidase: IM816_14105, IM816_15090.
- Phylloquinone <=> Phylloquinol. Phylloquinone + NADH + H+ <=> Phylloquinol + NAD+ (R03816, EC 1.6.5.2). Catalysed by NAD(P)H dehydrogenase (quinone): wrbA.
- 2',3'-Cyclic CMP <=> 3'-CMP. 2',3'-Cyclic CMP + H2O <=> 3'-CMP (R03929, EC 3.1.4.16). Catalysed by 2',3'-cyclic-nucleotide 2'-phosphodiesterase / 3'-nucleotidase: IM816_01195.
- 3'-CMP <=> Cytidine. 3'-CMP + H2O <=> Cytidine + Orthophosphate (R02370, EC 3.1.3.6). Catalysed by 2',3'-cyclic-nucleotide 2'-phosphodiesterase / 3'-nucleotidase: IM816_01195; 5'/3'-nucleotidase: surE.
- 3-Hydroxyisovaleryl-CoA <=> 3-Methylcrotonyl-CoA. 3-Hydroxyisovaleryl-CoA <=> 3-Methylcrotonyl-CoA + H2O (R04137, EC 4.2.1.17). Catalysed by 3-hydroxyacyl-CoA dehydrogenase / enoyl-CoA hydratase / 3-hydroxybutyryl-CoA epimerase: IM816_07385.
- Globoside <=> alpha-D-Galactosyl-(1->4)-beta-D-galactosyl-(1->4)-beta-D-glucosyl-(1<->1)-ceramide. alpha-D-Galactosyl-(1->4)-beta-D-galactosyl-(1->4)-beta-D-glucosyl-(1<->1)-ceramide + N-Acetyl-D-galactosamine <=> Globoside + H2O (R04184, EC 3.2.1.52). Catalysed by hexosaminidase: IM816_00475, IM816_04390.
- (2S,3S)-3-Hydroxy-2-methylbutanoyl-CoA <=> 2-Methylacetoacetyl-CoA. (2S,3S)-3-Hydroxy-2-methylbutanoyl-CoA + NAD+ <=> 2-Methylacetoacetyl-CoA + NADH + H+ (R04203, EC 1.1.1.35). Catalysed by 3-hydroxyacyl-CoA dehydrogenase / enoyl-CoA hydratase / 3-hydroxybutyryl-CoA epimerase: IM816_07385.
- (2S,3S)-3-Hydroxy-2-methylbutanoyl-CoA <=> 2-Methylbut-2-enoyl-CoA. (2S,3S)-3-Hydroxy-2-methylbutanoyl-CoA <=> 2-Methylbut-2-enoyl-CoA + H2O (R04204, EC 4.2.1.17). Catalysed by 3-hydroxyacyl-CoA dehydrogenase / enoyl-CoA hydratase / 3-hydroxybutyryl-CoA epimerase: IM816_07385.
- O-1-Alk-1-enyl-2-acyl-sn-glycero-3-phosphoethanolamine <=> 1-Alkenyl-2-acylglycerol. O-1-Alk-1-enyl-2-acyl-sn-glycero-3-phosphoethanolamine + H2O <=> 1-Alkenyl-2-acylglycerol + Ethanolamine phosphate (R07381, EC 3.1.4.3). Catalysed by phospholipase C: IM816_04195, IM816_06695, IM816_09160.
- N-Acetyl-D-galactosaminyl-(N-acetylneuraminyl)-D-galactosyl-D-glucosylceramide <=> GM3. N-Acetyl-D-galactosaminyl-(N-acetylneuraminyl)-D-galactosyl-D-glucosylceramide + H2O <=> GM3 + N-Acetyl-D-galactosamine (R04586, EC 3.2.1.52). Catalysed by hexosaminidase: IM816_00475, IM816_04390.
- Phenylpropanoate <=> cis-3-(Carboxy-ethyl)-3,5-cyclo-hexadiene-1,2-diol. Phenylpropanoate + Oxygen + NADH + H+ <=> cis-3-(Carboxy-ethyl)-3,5-cyclo-hexadiene-1,2-diol + NAD+ (R06782, EC 1.14.12.19). Catalysed by 3-phenylpropionate/trans-cinnamate dioxygenase ferredoxin component: IM816_14045.
- 5-Hydroxyindoleacetaldehyde <=> 5-Hydroxyindoleacetate. 5-Hydroxyindoleacetaldehyde + NAD+ + H2O <=> 5-Hydroxyindoleacetate + H+ + NADH (R04903, EC 1.2.1.3). Catalysed by aldehyde dehydrogenase (NAD+): IM816_06295, IM816_12290.
- 5-Hydroxykynurenamine <=> 4,6-Dihydroxyquinoline. 5-Hydroxykynurenamine + H2O + Oxygen <=> 4,6-Dihydroxyquinoline + Ammonia + Hydrogen peroxide + H2O (R04908, EC 1.4.3.4). Catalysed by monoamine oxidase: IM816_14105, IM816_15090.
- Se-Methyl-L-selenocysteine <=> Methaneselenol. Se-Methyl-L-selenocysteine + H2O <=> Pyruvate + Ammonia + Methaneselenol (R09366, EC 4.4.1.1). Catalysed by cystathionine gamma-lyase: IM816_14495.
- L-Selenocysteine <=> L-Selenocystathionine. O-Phosphorylhomoserine + L-Selenocysteine <=> L-Selenocystathionine + Orthophosphate (R04944, EC 2.5.1.48). Catalysed by cystathionine gamma-synthase: metB.
- Selenohomocysteine <=> L-Selenomethionine. Selenohomocysteine + 5-Methyltetrahydropteroyltri-L-glutamate <=> L-Selenomethionine + Tetrahydropteroyltri-L-glutamate (R09365, EC 2.1.1.13). Catalysed by 5-methyltetrahydrofolate--homocysteine methyltransferase: IM816_12640, metH.
- L-Selenomethionine <=> Methaneselenol. L-Selenomethionine + H2O <=> Methaneselenol + Ammonia + 2-Oxobutanoate (R04770, EC 4.4.1.1). Catalysed by cystathionine gamma-lyase: IM816_14495.
- L-Selenomethionine <=> Selenomethionyl-tRNA(Met). ATP + L-Selenomethionine + tRNA(Met) <=> AMP + Diphosphate + Selenomethionyl-tRNA(Met) (R04773, EC 6.1.1.10). Catalysed by methionyl-tRNA synthetase: metG (IM816_06555).
- L-Selenocysteine <=> L-Selenocystathionine. O-Succinyl-L-homoserine + L-Selenocysteine <=> L-Selenocystathionine + Succinate (R04946, EC 2.5.1.48). Catalysed by cystathionine gamma-synthase: metB.
- GA2 <=> Lactosylceramide. GA2 + H2O <=> Lactosylceramide + N-Acetyl-D-galactosamine (R03492, EC 3.2.1.52). Catalysed by hexosaminidase: IM816_00475, IM816_04390.
- 2',3'-Cyclic GMP <=> Guanosine 3'-phosphate. 2',3'-Cyclic GMP + H2O <=> Guanosine 3'-phosphate (R05135, EC 3.1.4.16). Catalysed by 2',3'-cyclic-nucleotide 2'-phosphodiesterase / 3'-nucleotidase: IM816_01195.
- Guanosine 3'-phosphate <=> Guanosine. Guanosine 3'-phosphate + H2O <=> Guanosine + Orthophosphate (R02148, EC 3.1.3.6). Catalysed by 2',3'-cyclic-nucleotide 2'-phosphodiesterase / 3'-nucleotidase: IM816_01195; 5'/3'-nucleotidase: surE.
- trans-3-Chloroacrylic acid <=> trans-3-Chloroallyl aldehyde. trans-3-Chloroallyl aldehyde + H2O <=> trans-3-Chloroacrylic acid + 2 H+ (R05237, EC 1.2.1.3). Catalysed by aldehyde dehydrogenase (NAD+): IM816_06295, IM816_12290.
- trans-3-Chloroallyl aldehyde <=> trans-3-Chloro-2-propene-1-ol. trans-3-Chloro-2-propene-1-ol + NAD+ <=> trans-3-Chloroallyl aldehyde + NADH + H+ (R05233, EC 1.1.1.1). Catalysed by S-(hydroxymethyl)glutathione dehydrogenase / alcohol dehydrogenase: IM816_07265; alcohol dehydrogenase, propanol-preferring: IM816_08530, adhP.
- cis-3-Chloroacrylic acid <=> cis-3-Chloroallyl aldehyde. cis-3-Chloroallyl aldehyde + H2O <=> cis-3-Chloroacrylic acid + 2 H+ (R05238, EC 1.2.1.3). Catalysed by aldehyde dehydrogenase (NAD+): IM816_06295, IM816_12290.
- cis-3-Chloroallyl aldehyde <=> cis-3-Chloro-2-propene-1-ol. cis-3-Chloro-2-propene-1-ol + NAD+ <=> cis-3-Chloroallyl aldehyde + NADH + H+ (R05234, EC 1.1.1.1). Catalysed by S-(hydroxymethyl)glutathione dehydrogenase / alcohol dehydrogenase: IM816_07265; alcohol dehydrogenase, propanol-preferring: IM816_08530, adhP.
- Chloroacetic acid <=> Chloroacetaldehyde. Chloroacetaldehyde + NAD+ + H2O <=> Chloroacetic acid + NADH + H+ (R05286, EC 1.2.1.3). Catalysed by aldehyde dehydrogenase (NAD+): IM816_06295, IM816_12290.
- Chloroacetic acid <=> Glycolate. Chloroacetic acid + H2O <=> Glycolate + Hydrochloric acid (R05287, EC 3.8.1.3). Catalysed by haloacetate dehalogenase: IM816_08810.
- L-Allothreonine <=> Glycine. L-Allothreonine <=> Glycine + Acetaldehyde (R06171, EC 4.1.2.48). Catalysed by threonine aldolase: ltaE.
- 1D-chiro-Inositol <=> 1-Keto-D-chiro-inositol. 1D-chiro-Inositol + NAD+ <=> 1-Keto-D-chiro-inositol + NADH + H+ (R09951, EC 1.1.1.369). Catalysed by myo-inositol 2-dehydrogenase / D-chiro-inositol 1-dehydrogenase: IM816_14990, iolG.
- Linamarin <=> Acetone cyanohydrin. Linamarin + H2O <=> Acetone cyanohydrin + beta-D-Glucose (R10040, EC 3.2.1.21). Catalysed by beta-glucosidase: bglX, IM816_00465, IM816_09095, IM816_10540.
- (S)-2-Aminobutanoate <=> 2-Oxobutanoate. (S)-2-Aminobutanoate + 2-Oxoglutarate <=> 2-Oxobutanoate + L-Glutamate (R10991, EC 2.6.1.42). Catalysed by branched-chain amino acid aminotransferase: IM816_01165, IM816_15645.
- (S)-2-Aminobutanoate <=> gamma-L-Glutamyl-L-2-aminobutyrate. ATP + L-Glutamate + (S)-2-Aminobutanoate <=> ADP + Orthophosphate + gamma-L-Glutamyl-L-2-aminobutyrate (R10993, EC 6.3.2.2). Catalysed by glutamate---cysteine ligase: IM816_16990.
- gamma-L-Glutamyl-L-2-aminobutyrate <=> Ophthalmate. ATP + gamma-L-Glutamyl-L-2-aminobutyrate + Glycine <=> ADP + Orthophosphate + Ophthalmate (R10994, EC 6.3.2.3). Catalysed by glutathione synthase: gshB.
- H. pylori KDO2-lipid IVA <=> Stearoyl-KDO2-lipid IVA. Octadecanoyl-[acyl-carrier protein] + H. pylori KDO2-lipid IVA <=> Stearoyl-KDO2-lipid IVA + Acyl-carrier protein (R12193, EC 2.3.1.-). Catalysed by Kdo2-lipid IVA lauroyltransferase/acyltransferase: lpxL.
- UDP-N-acetylmuramoyl-L-alanine <=> UDP-N-acetyl-alpha-D-muramoyl-L-alanyl-L-glutamate. ATP + UDP-N-acetylmuramoyl-L-alanine + L-Glutamate <=> ADP + Orthophosphate + UDP-N-acetyl-alpha-D-muramoyl-L-alanyl-L-glutamate (R12272, EC 6.3.2.53). Catalysed by UDP-N-acetylmuramoyl-L-alanine---L-glutamate ligase: IM816_03480.
- UDP-N-acetyl-alpha-D-muramoyl-L-alanyl-L-glutamate <=> UDP-N-acetylmuramoyl-L-alanyl-D-glutamate. ATP + UDP-N-acetyl-alpha-D-muramoyl-L-alanyl-L-glutamate + H2O <=> AMP + Diphosphate + UDP-N-acetylmuramoyl-L-alanyl-D-glutamate (R12271, EC 5.1.1.23). Catalysed by UDP-N-acetyl-alpha-D-muramoyl-L-alanyl-L-glutamate epimerase: IM816_03475.
- Daidzin <=> Daidzein. Daidzin + H2O <=> Daidzein + beta-D-Glucose (R13051, EC 3.2.1.21). Catalysed by beta-glucosidase: bglX, IM816_00465, IM816_09095, IM816_10540.
- Acyl-[acyl-carrier protein] + Malonyl-[acyl-carrier protein] <=> 3-Oxoacyl-[acyl-carrier protein] + CO2 + Acyl-carrier protein (R02768, EC 2.3.1.179, 2.3.1.41). Catalysed by 3-oxoacyl-[acyl-carrier-protein] synthase I: IM816_12365, IM816_12405, IM816_17400; 3-oxoacyl-[acyl-carrier-protein] synthase II: fabF, IM816_12360.

Other genes on the map:
- petA (IM816_04830): ubiquinol-cytochrome c reductase iron-sulfur subunit [K00411; EC 7.1.1.8]
- IM816_04835: cytochrome bc complex cytochrome b subunit [K00412]
- IM816_04840: cytochrome c1 [K00413]
- IM816_09900: acyl-CoA desaturase [K00507; EC 1.14.19.1]
- IM816_17060: fatty acid desaturase [K00507; EC 1.14.19.1]
- atpB (IM816_17500): F0F1 ATP synthase subunit [K02108]
- atpE (IM816_17495): F0F1 ATP synthase subunit [K02110]
- IM816_17480: F0F1 ATP synthase subunit alpha [K02111; EC 7.1.2.2, 7.2.2.1]
- atpD (IM816_17470): F0F1 ATP synthase subunit beta [K02112; EC 7.1.2.2, 7.2.2.1]
- IM816_17485: F0F1 ATP synthase subunit delta [K02113]
- IM816_17465: F0F1 ATP synthase subunit epsilon [K02114]
- atpG (IM816_17475): F0F1 ATP synthase subunit gamma [K02115]
- ctaD (IM816_01860): cytochrome c oxidase subunit I [K02274; EC 7.1.1.9]
- coxB (IM816_01855): cytochrome c oxidase subunit II [K02275; EC 7.1.1.9]
- IM816_01865: cytochrome c oxidase subunit 3 [K02276; EC 7.1.1.9]
- cyoC (IM816_17955): cytochrome o ubiquinol oxidase subunit III [K02299]
- cyoD (IM816_17950): cytochrome o ubiquinol oxidase subunit IV [K02300]
- IM816_01830: 2Fe-2S iron-sulfur cluster binding domain-containing protein [K02639]
- IM816_15285: penicillin-binding protein 2 [K03587; EC 3.4.16.4]
- mtgA (IM816_14330): monofunctional biosynthetic peptidoglycan transglycosylase [K03814; EC 2.4.99.28]
- IM816_08335: NAD(P)/FAD-dependent oxidoreductase [K03885; EC 1.6.5.9]
- mrcB (IM816_04570): penicillin-binding protein 1B [K05365; EC 2.4.99.28, 3.4.16.4]
- IM816_16130: penicillin-binding protein 1A [K05366; EC 2.4.99.28, 3.4.16.4]
- pbpC (IM816_18080): penicillin-binding protein 1C [K05367; EC 2.4.99.28]
- mrdA (IM816_15785): penicillin-binding protein 2 [K05515; EC 3.4.16.4]
- IM816_02330: D-alanyl-D-alanine carboxypeptidase [K07258; EC 3.4.16.4]
- IM816_15470: c-type cytochrome [K08738]
- IM816_02755: AGE family epimerase/isomerase [K29027; EC 5.3.1.7]

Modules complete in this genome:
- Valine/isoleucine biosynthesis, pyruvate => valine / 2-oxobutanoate => isoleucine (M00019)
- Shikimate pathway, phosphoenolpyruvate + erythrose-4P => chorismate (M00022)
- Tryptophan biosynthesis, chorismate => tryptophan (M00023)
- Phenylalanine biosynthesis, chorismate => phenylpyruvate => phenylalanine (M00024)
- Riboflavin biosynthesis, plants and bacteria, GTP => riboflavin/FMN/FAD (M00125)
- Histidine biosynthesis, PRPP => histidine (M00026)
- De novo purine biosynthesis, PRPP + glutamine => IMP (M00048)
- Adenine ribonucleotide biosynthesis, IMP => ADP,ATP (M00049)
- Guanine ribonucleotide biosynthesis, IMP => GDP,GTP (M00050)
- Pyrimidine ribonucleotide biosynthesis, UMP => UDP/UTP,CDP/CTP (M00052)
- Deoxyribonucleotide biosynthesis, ADP/GDP/CDP/UDP => dATP/dGTP/dCTP/dUTP (M00053)
- Methionine salvage pathway (M00034)
- Leucine degradation, leucine => acetoacetate + acetyl-CoA (M00036)
- beta-Oxidation, acyl-CoA synthesis (M00086)
- CMP-KDO biosynthesis, ribulose-5P => CMP-KDO (M00063)
- Cysteine biosynthesis, homocysteine + serine => cysteine (M00338)
- Tyrosine degradation, tyrosine => homogentisate (M00044)
- Histidine degradation, histidine => N-formiminoglutamate => glutamate (M00045)
- NADH:quinone oxidoreductase, prokaryotes (M00144)
- Succinate dehydrogenase, prokaryotes (M00149)
- Citrate cycle, first carbon oxidation, oxaloacetate => 2-oxoglutarate (M00010)
- Citrate cycle, second carbon oxidation, 2-oxoglutarate => oxaloacetate (M00011)
- Glyoxylate cycle (M00012)
- Glycolysis, core module involving three-carbon compounds (M00002)
- Gluconeogenesis, oxaloacetate => fructose-6P (M00003)
- Pentose phosphate pathway (Pentose phosphate cycle) (M00004)
- PRPP biosynthesis, ribose-5P => PRPP (M00005)
- Pentose phosphate pathway, oxidative phase, glucose-6P => ribulose-5P (M00006)
- Glycolysis (Embden-Meyerhof pathway), glucose => pyruvate (M00001)
- Glutathione biosynthesis, glutamate => glutathione (M00118)
- Pantothenate biosynthesis, valine/L-aspartate => pantothenate (M00119)
- Pentose phosphate pathway, non-oxidative phase, fructose-6P => ribose-5P (M00007)
- Entner-Doudoroff pathway, glucose-6P => glyceraldehyde-3P + pyruvate (M00008)
- Citrate cycle (TCA cycle, Krebs cycle) (M00009)
- Proline biosynthesis, glutamate => proline (M00015)
- Lysine biosynthesis, succinyl-DAP pathway, aspartate => lysine (M00016)
- Threonine biosynthesis, aspartate => homoserine => threonine (M00018)
- Coenzyme A biosynthesis, pantothenate => CoA (M00120)
- Heme biosynthesis, plants and bacteria, glutamate => heme (M00121)
- Cobalamin biosynthesis, cobyrinate a,c-diamide => cobalamin (M00122)
- Biotin biosynthesis, pimeloyl-ACP/CoA => biotin (M00123)
- Cytochrome bc1 complex respiratory unit (M00151)
- Cytochrome c oxidase, prokaryotes (M00155)
- UDP-Glc biosynthesis, Glc => UDP-Glc (M00549)
- Galactonate degradation, De Ley-Doudoroff pathway, galactonate => glycerate-3P (M00552)
- Glycine cleavage system (M00621)
- Cytochrome o ubiquinol oxidase (M00417)
- Isoleucine biosynthesis, threonine => 2-oxobutanoate => isoleucine (M00570)
- F-type ATPase, prokaryotes and chloroplasts (M00157)
- Phosphate acetyltransferase-acetate kinase pathway, acetyl-CoA => acetate (M00579)
- Leucine biosynthesis, 2-oxoisovalerate => 2-oxoisocaproate (M00432)
- Fatty acid biosynthesis, initiation (M00082)
- Fatty acid biosynthesis, elongation (M00083)
- CAM (Crassulacean acid metabolism), dark (M00168)
- Pyruvate oxidation, pyruvate => acetyl-CoA (M00307)
- beta-Oxidation (M00087)
- Phosphatidylethanolamine (PE) biosynthesis, PA => PS => PE (M00093)
- dTDP-L-Rha biosynthesis, Glc-1P => dTDP-L-Rha (M00793)
- Lipoic acid biosynthesis, plants and bacteria, octanoyl-ACP => dihydrolipoyl-E2/H (M00881)
- Pyrimidine deoxyribonucleotide biosynthesis, UDP => dTTP (M00938)
- Proline degradation, proline => glutamate (M00970)
- UDP-GlcNAc biosynthesis, prokaryotes, Fru-6P => UDP-GlcNAc (M00909)
- Adenine ribonucleotide degradation, AMP => Urate (M00958)
- UDP-MurNAc biosynthesis, Fru-6P => UDP-MurNAc (M00995)
- GDP-L-Fuc biosynthesis, GDP-Man => GDP-L-Fuc (M01016)
- PreQ1 biosynthesis, GTP => 7-Aminomethyl-7-deazaguanine (M00988)
- UDP-GlcA/GalA biosynthesis, UDP-Glc => UDP-GlcA => UDP-GalA (M00999)
- UDP-MurNAc biosynthesis, anhMurNAc => UDP-MurNAc (M00996)
- Methylcitrate cycle (M00982)
- GDP-Man biosynthesis, Fru-6P => GDP-Man (M01000)
